EMBL GEMs Kosakonia sacchari SP1: NAD Metabolism
Organism: Kosakonia sacchari SP1
4 reactions and 2 genes.
The model file names no subsystems; reactions are grouped by the subsystem or pathway that their identifiers have in BiGG, VMH, KEGG or MetaCyc, so a group may be only a fragment of its pathway.

- H+ + Nicotinamide + 5-Phospho-alpha-D-ribose 1-diphosphate => NMN + Diphosphate in the cytosol. NMN synthetase (EC 2.4.2.12), encoded by C813_RS24805 [WP_017459878_1].
- H2O + NMN => Phosphate + N Ribosylnicotinamide C11H15N2O5 in the cytosol. Nicotinamide ribonucleotide phosphohydrolase (EC 3.1.3.5), encoded by sucC [WP_017455943_1].
- H+ + Nicotinate + Alpha-D-Ribose 1-phosphate => Phosphate + Nicotinate D-ribonucleoside in the cytosol. Nucleotide phosphatase (EC 2.4.2.1), no gene assigned.
- ATP + Nicotinate D-ribonucleoside => ADP + H+ + Nicotinate D-ribonucleotide in the cytosol. Nicotinate D-ribonucleotide synthase (ATP) (EC 2.7.1.173), encoded by sucC [WP_017455943_1].

Genes: sucC, C813_RS24805